Path2Models BMID000000141069: Polycyclic aromatic hydrocarbon degradation
Organism: Salmonella enterica subsp. arizonae serovar 62:z4,z23:- str. RSK2980
1 reaction and 1 gene.
The model assigns no subsystems; reactions are grouped by the KEGG pathway of their KEGG reaction, so a group may be only a fragment of its pathway. Arrows are two-way because the pipeline did not curate directions.

- 2 H(+) + NADH(2-) + salicylate + dioxygen <=> CO(2) + catechol + H2O + NAD(+) in the intracellular. salicylate,NADH:oxygen oxidoreductase (1-hydroxylating, decarboxylating) (EC 1.14.13.1), encoded by MetaCyc_GH9O_839_MONOMER. KEGG R00818.